Path2Models BMID000000141308: Ubiquinone and other terpenoid-quinone biosynthesis
Organism: Klebsiella pneumoniae (strain 342)
30 reactions and 42 genes.
The model assigns no subsystems; reactions are grouped by the KEGG pathway of their KEGG reaction, so a group may be only a fragment of its pathway. Arrows are two-way because the pipeline did not curate directions.

- H2O + 1,4-dihydroxy-2-naphthoyl-CoA(4-) ⇌ H(+) + 4-(2'-carboxyphenyl)-4-oxobutyryl-CoA in the intracellular. 4-(2-carboxyphenyl)-4-oxobutanoyl-CoA dehydratase (cyclizing) (EC 4.1.3.36), encoded by KPK_1489 or MetaCyc_GI0B_1490_MONOMER.
- diphosphate(3-) + AMP + 4-(2'-carboxyphenyl)-4-oxobutyryl-CoA ⇌ CoA + 2-succinatobenzoate + ATP in the intracellular. O-Succinylbenzoate:CoA ligase (AMP-forming) (EC 6.2.1.26), encoded by KPK_1491 or MetaCyc_GI0B_1492_MONOMER.
- 2-succinatobenzoate + H2O ⇌ (1R,6R)-2-(3-carboxylatopropanoyl)-6-hydroxycyclohexa-2,4-diene-1-carboxylate in the intracellular. (1R,6R)-6-hydroxy-2-succinylcyclohexa-2,4-diene-1-carboxylate hydrolyase (2-succinylbenzoate-forming) (EC 4.2.1.113), encoded by KPK_1490 or MetaCyc_GI0B_1491_MONOMER.
- (1R,6R)-2-(3-carboxylatopropanoyl)-6-hydroxycyclohexa-2,4-diene-1-carboxylate + pyruvate ⇌ 2-succinyl-5-enolpyruvyl-6-hydroxy-3-cyclohexene-1-carboxylate in the intracellular. 2-succinyl-6-hydroxy-2,4-cyclohexadiene-1-carboxylate synthase (EC 4.2.99.20), encoded by KPK_1488 or MetaCyc_GI0B_1489_MONOMER.
- H(+) + 2-oxoglutarate + isochorismate(2-) ⇌ CO(2) + 2-succinyl-5-enolpyruvyl-6-hydroxy-3-cyclohexene-1-carboxylate in the intracellular. 2-succinyl-5-enolpyruvyl-6-hydroxy-3-cyclohexene-1-carboxylate synthase (EC 2.2.1.9), encoded by KPK_1487 or MetaCyc_GI0B_1488_MONOMER.
- H(+) + 4-Hydroxy-3-polyprenylbenzoate ⇌ CO(2) + 2-Polyprenylphenol in the intracellular. 4-hydroxy-3-polyprenylbenzoate carboxy-lyase (EC 4.1.1.-), encoded by KPK_1025 or KPK_1443 or KPK_3325 or KPK_5336.
- H2O + NADP(+) + 2-Polyprenyl-6-hydroxyphenol ⇌ H(+) + dioxygen + 2-Polyprenylphenol + NADPH in the intracellular. 2-polyprenylphenol,NADPH:oxygen oxidoreductase (6-hydroxylating), encoded by KPK_5342.
- 3-(all-trans-octaprenyl)benzene-1,2-diol + H2O + NADP(+) ⇌ H(+) + 2-octaprenylphenol + dioxygen + NADPH in the intracellular. R04987 (EC 1.14.13.-), encoded by KPK_5342 or MetaCyc_GI0B_5343_MONOMER.
- H(+) + 4-hydroxy-3-octaprenylbenzoate ⇌ CO(2) + 2-octaprenylphenol in the intracellular. 3-octaprenyl-4-hydroxybenzoate carboxy-lyase (EC 4.1.1.-), encoded by KPK_1025 or KPK_1443 or KPK_3325 or KPK_5336 or MetaCyc_GI0B_1444_MONOMER or MetaCyc_GI0B_3326_MONOMER or MetaCyc_GI0B_5337_MONOMER.
- CO(2) + homogentisate ⇌ 3-(4-hydroxyphenyl)pyruvate + dioxygen in the intracellular. 4-Hydroxyphenylpyruvate:oxygen oxidoreductase (hydroxylating,decarboxylating) (EC 1.13.11.27), encoded by KPK_2193 or MetaCyc_GI0B_2194_MONOMER.
- 2-oxoglutarate + L-tyrosine zwitterion ⇌ 3-(4-hydroxyphenyl)pyruvate + L-glutamate in the intracellular. L-tyrosine:2-oxoglutarate aminotransferase (EC 2.6.1.1, 2.6.1.5, 2.6.1.57, 2.6.1.9), encoded by KPK_1829 or KPK_3294 or KPK_3604 or KPK_1688 or KPK_1796 or KPK_3041 or KPK_5234.
- H2O + 2-Polyprenyl-6-methoxy-1,4-benzoquinone ⇌ dioxygen + 2-Polyprenyl-6-methoxyphenol in the intracellular. R08773 (EC 1.14.13.-), encoded by KPK_0757.
- H(+) + S-adenosyl-L-homocysteine + 2-Polyprenyl-6-methoxyphenol ⇌ S-adenosyl-L-methionine + 2-Polyprenyl-6-hydroxyphenol in the intracellular. S-adenosyl-L-methionine:3-polyprenylcatechol 1-O-methyltransferase (EC 2.1.1.222), encoded by KPK_1510.
- H(+) + 2-methoxy-6-(all-trans-octaprenyl)phenol + S-adenosyl-L-homocysteine ⇌ S-adenosyl-L-methionine + 3-(all-trans-octaprenyl)benzene-1,2-diol in the intracellular. S-adenosyl-L-methionine:3-(all-trans-octaprenyl)benzene-1,2-diol 2-O-methyltransferase (EC 2.1.1.222, 2.1.1.64), encoded by KPK_1510 or MetaCyc_GI0B_1511_MONOMER.
- S-adenosyl-L-homocysteine + Ubiquinone ⇌ S-adenosyl-L-methionine + 2-Polyprenyl-3-methyl-5-hydroxy-6-methoxy-1,4-benzoquinone in the intracellular. R08781 (EC 2.1.1.114, 2.1.1.64), encoded by KPK_1510.
- H(+) + S-adenosyl-L-homocysteine + Ubiquinone-8 ⇌ S-adenosyl-L-methionine + 5-hydroxy-6-methoxy-3-methyl-2-octaprenyl-1,4-benzoquinone in the intracellular. R05614 (EC 2.1.1.64), encoded by KPK_1510.
- H(+) + Phylloquinone + S-adenosyl-L-homocysteine ⇌ S-adenosyl-L-methionine + demethylphylloquinone in the intracellular. R06859 (EC 2.1.1.163), encoded by KPK_5344.
- 1,4-dihydroxy-2-naphthoate + Phytyl diphosphate ⇌ diphosphate(3-) + CO(2) + demethylphylloquinone in the intracellular. R06858 (EC 2.5.1.-), encoded by KPK_5454.
- 1,4-dihydroxy-2-naphthoate + all-trans-Octaprenyl diphosphate ⇌ diphosphate(3-) + CO(2) + 2-Demethylmenaquinone in the intracellular. all-trans-polyprenyl diphosphate:1,4-dihydroxy-2-naphthoate polyprenyltransferase (EC 2.5.1.74), encoded by KPK_5454.
- H(+) + S-adenosyl-L-homocysteine + Menaquinone ⇌ S-adenosyl-L-methionine + 2-Demethylmenaquinone in the intracellular. S-adenosyl-L-methione:demethylmenaquinone methyltransferase (EC 2.1.1.163), encoded by KPK_5344.
- S-adenosyl-L-homocysteine + 2-Polyprenyl-3-methyl-6-methoxy-1,4-benzoquinone ⇌ S-adenosyl-L-methionine + 2-Polyprenyl-6-methoxy-1,4-benzoquinone in the intracellular. R08774 (EC 2.1.1.201), encoded by KPK_5344.
- H(+) + S-adenosyl-L-homocysteine + 2-Octaprenyl-3-methyl-6-methoxy-1,4-benzoquinone ⇌ S-adenosyl-L-methionine + 6-methoxy-2-octaprenyl-1,4-benzoquinone in the intracellular. methyltransferase (EC 2.1.1.163, 2.1.1.201), encoded by KPK_5344.
- 2-methoxy-6-(all-trans-octaprenyl)phenol + dioxygen + NADPH ⇌ 6-methoxy-2-octaprenyl-1,4-benzoquinone + H2O + NADP(+) in the intracellular. R04989 (EC 1.14.13.-), encoded by KPK_0757.
- H(+) + diphosphate(3-) + 4-Hydroxy-3-polyprenylbenzoate ⇌ 4-hydroxybenzoate + all-trans-Polyprenyl diphosphate in the intracellular. Polyisopentenylpyrolinate:4-hydroxybenzoate nonaprenyltransferase (EC 2.5.1.-, 2.5.1.39), encoded by KPK_5248.
- 4-hydroxybenzoate + pyruvate ⇌ chorismate(2-) in the intracellular. chorismate pyruvate-lyase (4-hydroxybenzoate-forming) (EC 4.1.3.40), encoded by KPK_5249 or MetaCyc_GI0B_5250_MONOMER.
- chorismate(2-) ⇌ isochorismate(2-) in the intracellular. chorismate hydroxymutase (EC 5.4.4.2, 5.4.99.6), encoded by KPK_1486 or KPK_3967 or MetaCyc_GI0B_1487_MONOMER or MetaCyc_GI0B_3968_MONOMER.
- 4-hydroxybenzoate + all-trans-Octaprenyl diphosphate ⇌ diphosphate(3-) + 4-hydroxy-3-octaprenylbenzoate in the intracellular. all-trans-octaprenyl-diphosphate:4-hydroxybenzoate 3-octaprenyltransferase (EC 2.5.1.-, 2.5.1.39), encoded by KPK_5248 or MetaCyc_GI0B_5249_MONOMER.
- H(+) + NADH(2-) + Menaquinone ⇌ NAD(+) + Menaquinol in the intracellular. NADH:menaquinone oxidoreductase (EC 1.6.5.2), encoded by KPK_4873.
- H(+) + NADH(2-) + Phylloquinone ⇌ phyllohydroquinone + NAD(+) in the intracellular. NADH:phylloquinone oxidoreductase (EC 1.6.5.2), encoded by KPK_4873.
- H2O + 1,4-dihydroxy-2-naphthoyl-CoA(4-) ⇌ H(+) + CoA + 1,4-dihydroxy-2-naphthoate in the intracellular. 1,4-dihydroxy-2-naphthoyl-CoA hydrolase (EC 3.1.2.28), no gene assigned.